One subsystem of AGORA 1.03 Dyadobacter beijingensis DSM 21582, a genome-scale metabolic model of Dyadobacter beijingensis DSM 21582: 15 reactions and 27 genes.

reaction | equation | compartment | EC | gene rule | PMID
3-deoxy-D-arabino-heptulosonate 7-phosphate synthetase | D-Erythrose 4-phosphate + H2O + Phosphoenolpyruvate => 2-Dehydro-3-deoxy-D-arabino-heptonate 7-phosphate + phosphate | cytosol | 2.5.1.54 | g.29596.CDS.1468 and unknown genes | -
3-dehydroquinate synthase | 2-Dehydro-3-deoxy-D-arabino-heptonate 7-phosphate => 3-Dehydroquinate + phosphate | cytosol | 4.2.3.4 | g.29596.CDS.4511 or g.29596.CDS.769 | -
3-dehydroquinate dehydratase, irreversible | 3-Dehydroquinate => 3-Dehydroshikimate + H2O | cytosol | 4.2.1.10 | g.29596.CDS.551 | -
shikimate dehydrogenase | 3-Dehydroshikimate + H+ + NADPH <=> NADP+ + Shikimate | cytosol | 1.1.1.25, 1.1.1.282 | g.29596.CDS.1382 | -
shikimate kinase | ATP + Shikimate => ADP + H+ + Shikimate 5-phosphate | cytosol | 2.7.1.71 | 1121482.3.peg.4202 | -
3-phosphoshikimate 1-carboxyvinyltransferase | Phosphoenolpyruvate + Shikimate 5-phosphate <=> 5-O-(1-Carboxyvinyl)-3-phosphoshikimate + phosphate | cytosol | 2.5.1.19 | 1121482.3.peg.2501 | -
chorismate synthase | 5-O-(1-Carboxyvinyl)-3-phosphoshikimate => chorismate + phosphate | cytosol | 4.2.3.5 | 1121482.3.peg.1544 | -
chorismate mutase | chorismate => Prephenate | cytosol | 5.4.99.5 | 1121482.3.peg.1869 or 1121482.3.peg.577 | -
L-arogenate:2-oxoglutarate aminotransferase | L-Arogenate + Oxaloacetate <=> L-aspartate(1-) + Prephenate | cytosol | - | 1121482.3.peg.166 or 1121482.3.peg.3503 or 1121482.3.peg.4053 or 1121482.3.peg.4794 or 1121482.3.peg.502 or 1121482.3.peg.5205 or 1121482.3.peg.5311 or 1121482.3.peg.620 or 1121482.3.peg.725 | -
prephenate dehydratase | H+ + Prephenate => CO2 + H2O + keto-phenylpyruvate | cytosol | 4.2.1.51, 4.2.1.91 | 1121482.3.peg.577 | -
Phenylalanine Transaminase | 2-Oxoglutarate + L-phenylalanine <=> L-glutamate(1-) + keto-phenylpyruvate | cytosol | 2.6.1.1, 2.6.1.5, 2.6.1.57 | g.29596.CDS.980 or ((g.29596.CDS.237 or g.29596.CDS.4537 or g.29596.CDS.3898) and unknown gene) | -
Phenylpyruvate:Oxygen Oxidoreductase (Hydroxylating, Decarboxylating) | O2 + keto-phenylpyruvate => 2-Hydroxyphenylacetate + CO2 | cytosol | 1.13.11.27 | g.29596.CDS.1481 or g.29596.CDS.1481 | -
L-Phenylalanine,tetrahydrobiopterin:oxygen oxidoreductase | O2 + L-phenylalanine + 5,6,7,8-tetrahydrobiopterin => 6,7-dihydrobiopterin + H2O + L-tyrosine | cytosol | - | g.29596.CDS.1225 | -
L-Phenylalanine, Tetrahydrobiopterin:Oxygen Oxidoreductase (4-Hydroxylating) | O2 + L-phenylalanine + 5,6,7,8-tetrahydrobiopterin => 4a-hydroxytetrahydrobiopterin + L-tyrosine | cytosol | - | g.29596.CDS.1225 | -
L-Phenylalanine Carboxy-Lyase | H+ + L-phenylalanine => CO2 + 2-phenylethanaminium | cytosol | 4.1.1.28, 4.1.1.53 | g.29596.CDS.3245 or g.29596.CDS.6148 | -

Subsystem: Phenylalanine metabolism